One subsystem of GCA_036503815.1 (dienerlab/2026_strain_course), a genome-scale metabolic model of an organism or community that the file does not name: 6 reactions and 1 gene.

reaction | equation | compartment | EC | gene rule | PMID
Testosterone:NAD+ 17-oxidoreductase | NAD + Testosterone <=> H+ + NADH + Androstenedione | cytosol | 1.1.1.51 | AP027764_1_2957 | -
Testosterone:NADP+ 17-oxidoreductase | NADP + Testosterone <=> H+ + NADPH + Androstenedione | cytosol | 1.1.1.51 | AP027764_1_2957 | -
Estradiol-17beta:NAD+ 17-oxidoreductase | NAD + Estradiol <=> H+ + NADH + Estrone | cytosol | 1.1.1.51 | AP027764_1_2957 | -
Estradiol-17beta:NADP+ 17-oxidoreductase | NADP + Estradiol <=> H+ + NADPH + Estrone | cytosol | 1.1.1.51 | AP027764_1_2957 | -
Androst-5-ene-3beta,17beta-diol:NAD+ oxidoreductase | NAD + Androstenediol <=> H+ + NADH + DHA | cytosol | 1.1.1.51 | AP027764_1_2957 | -
Androst-5-ene-3beta,17beta-diol:NADP+ oxidoreductase | NADP + Androstenediol <=> H+ + NADPH + DHA | cytosol | 1.1.1.51 | AP027764_1_2957 | -

Subsystem: testosterone and androsterone degradation to androstendione